# Ubiquinone and other terpenoid-quinone biosynthesis - Yersinia pestis Angola
KEGG pathway ypg00130
Organism: Yersinia pestis Angola (Prokaryotes > Bacteria > Enterobacteria > Yersinia)
Projected from a reference pathway through KEGG orthologs, so not all of it need apply to this organism.
Class: Metabolism > Metabolism of cofactors and vitamins

Menaquinone biosynthesis, chorismate (+ polyprenyl-PP) => menaquinol (module M00116, complete in this genome):
1. Chorismate <=> Isochorismate (R01717, EC 5.4.4.2). Catalysed by menaquinone-specific isochorismate synthase: menF (YpAngola_A1786).
2. Isochorismate => 2-Succinyl-5-enolpyruvyl-6-hydroxy-3-cyclohexene-1-carboxylate. Isochorismate + 2-Oxoglutarate <=> 2-Succinyl-5-enolpyruvyl-6-hydroxy-3-cyclohexene-1-carboxylate + CO2 (R08165, EC 2.2.1.9). Catalysed by 2-succinyl-5-enolpyruvyl-6-hydroxy-3-cyclohexene-1-carboxylate synthase: menD (YpAngola_A1785).
3. 2-Succinyl-5-enolpyruvyl-6-hydroxy-3-cyclohexene-1-carboxylate => (1R,6R)-6-Hydroxy-2-succinylcyclohexa-2,4-diene-1-carboxylate. 2-Succinyl-5-enolpyruvyl-6-hydroxy-3-cyclohexene-1-carboxylate <=> (1R,6R)-6-Hydroxy-2-succinylcyclohexa-2,4-diene-1-carboxylate + Pyruvate (R08166, EC 4.2.99.20). Catalysed by 2-succinyl-6-hydroxy-2,4-cyclohexadiene-1-carboxylate synthase: YpAngola_A1784.
4. (1R,6R)-6-Hydroxy-2-succinylcyclohexa-2,4-diene-1-carboxylate => 2-Succinylbenzoate. 2-Succinylbenzoate + H2O <=> (1R,6R)-6-Hydroxy-2-succinylcyclohexa-2,4-diene-1-carboxylate (R04031, EC 4.2.1.113). Catalysed by o-succinylbenzoate synthase: menC (YpAngola_A1782).
5. 2-Succinylbenzoate => 2-Succinylbenzoyl-CoA. ATP + 2-Succinylbenzoate + CoA <=> AMP + Diphosphate + 2-Succinylbenzoyl-CoA (R04030, EC 6.2.1.26). Catalysed by o-succinylbenzoate---CoA ligase: menE (YpAngola_A1781).
6. 2-Succinylbenzoyl-CoA <=> 1,4-Dihydroxy-2-naphthoyl-CoA. 2-Succinylbenzoyl-CoA <=> 1,4-Dihydroxy-2-naphthoyl-CoA + H2O (R07263, EC 4.1.3.36). Catalysed by naphthoate synthase: menB (YpAngola_A1783).
7. 1,4-Dihydroxy-2-naphthoyl-CoA => 1,4-Dihydroxy-2-naphthoate. 1,4-Dihydroxy-2-naphthoyl-CoA + H2O <=> 1,4-Dihydroxy-2-naphthoate + CoA (R07262, EC 3.1.2.28). Catalysed by 1,4-dihydroxy-2-naphthoyl-CoA hydrolase: ydiI (YpAngola_A2595).
8. 1,4-Dihydroxy-2-naphthoate + all-trans-Polyprenyl diphosphate => Demethylmenaquinol. all-trans-Polyprenyl diphosphate + 1,4-Dihydroxy-2-naphthoate <=> Demethylmenaquinol + Diphosphate + CO2 (R10757, EC 2.5.1.74). Catalysed by 1,4-dihydroxy-2-naphthoate polyprenyltransferase: menA (YpAngola_A0111).
9. Demethylmenaquinol => Menaquinol. Demethylmenaquinol + S-Adenosyl-L-methionine <=> Menaquinol + S-Adenosyl-L-homocysteine (R09736, EC 2.1.1.163). Catalysed by demethylmenaquinone methyltransferase / 2-methoxy-6-polyprenyl-1,4-benzoquinol methylase: ubiE (YpAngola_A3641).

Ubiquinone biosynthesis, prokaryotes, chorismate (+ polyprenyl-PP) => ubiquinol (module M00117, complete in this genome):
1. Chorismate <=> 4-Hydroxybenzoate. 4-Hydroxybenzoate + Pyruvate <=> Chorismate (R01302, EC 4.1.3.40). Catalysed by chorismate lyase: ubiC (YpAngola_A0678).
2. 4-Hydroxybenzoate + all-trans-Polyprenyl diphosphate => 4-Hydroxy-3-polyprenylbenzoate. all-trans-Polyprenyl diphosphate + 4-Hydroxybenzoate <=> 4-Hydroxy-3-polyprenylbenzoate + Diphosphate (R05000, EC 2.5.1.39). Catalysed by 4-hydroxybenzoate polyprenyltransferase: ubiA (YpAngola_A0679).
3. 4-Hydroxy-3-polyprenylbenzoate => 2-Polyprenylphenol. 2-Polyprenylphenol + CO2 <=> 4-Hydroxy-3-polyprenylbenzoate (R04985, EC 4.1.1.98). Catalysed by 4-hydroxy-3-polyprenylbenzoate decarboxylase: ubiD (YpAngola_A1909); flavin prenyltransferase: ubiX (YpAngola_A0354).
4. 2-Polyprenylphenol => 2-Polyprenyl-6-hydroxyphenol. 2-Polyprenylphenol + NADPH + H+ + Oxygen <=> 2-Polyprenyl-6-hydroxyphenol + NADP+ + H2O (R08768, EC 1.14.13.240). Catalysed by 2-polyprenylphenol 6-hydroxylase: YpAngola_A3829.
5. 2-Polyprenyl-6-hydroxyphenol => 2-Polyprenyl-6-methoxyphenol. 2-Polyprenyl-6-hydroxyphenol + S-Adenosyl-L-methionine <=> 2-Polyprenyl-6-methoxyphenol + S-Adenosyl-L-homocysteine (R08769, EC 2.1.1.222). Catalysed by 2-polyprenyl-6-hydroxyphenyl methylase / 3-demethylubiquinone-9 3-methyltransferase: ubiG (YpAngola_A1311).
6. 2-Polyprenyl-6-methoxyphenol => 2-Methoxy-6-all-trans-polyprenyl-1,4-benzoquinol. 2-Polyprenyl-6-methoxyphenol + Oxygen <=> 2-Methoxy-6-all-trans-polyprenyl-1,4-benzoquinol + H2O (R12658, EC 1.14.13.-). Catalysed by 2-octaprenyl-6-methoxyphenol hydroxylase: ubiH (YpAngola_A3828).
7. 2-Methoxy-6-all-trans-polyprenyl-1,4-benzoquinol => 5-Methoxy-2-methyl-3-(all-trans-polyprenyl)benzene-1,4-diol. S-Adenosyl-L-methionine + 2-Methoxy-6-all-trans-polyprenyl-1,4-benzoquinol <=> S-Adenosyl-L-homocysteine + 5-Methoxy-2-methyl-3-(all-trans-polyprenyl)benzene-1,4-diol (R09737, EC 2.1.1.201). Catalysed by demethylmenaquinone methyltransferase / 2-methoxy-6-polyprenyl-1,4-benzoquinol methylase: ubiE.
8. 5-Methoxy-2-methyl-3-(all-trans-polyprenyl)benzene-1,4-diol => 3-Demethylubiquinol. 5-Methoxy-2-methyl-3-(all-trans-polyprenyl)benzene-1,4-diol + Reduced acceptor + Oxygen <=> 3-Demethylubiquinol + Acceptor + H2O (R12067, EC 1.14.99.60). Catalysed by 3-demethoxyubiquinol 3-hydroxylase: ubiF (YpAngola_A1828).
9. 3-Demethylubiquinol => Ubiquinol. S-Adenosyl-L-methionine + 3-Demethylubiquinol <=> S-Adenosyl-L-homocysteine + Ubiquinol (R12657, EC 2.1.1.64). Catalysed by 2-polyprenyl-6-hydroxyphenyl methylase / 3-demethylubiquinone-9 3-methyltransferase: ubiG.

Further reactions:
  Phylloquinone => Phylloquinol. Phylloquinone + NADH + H+ <=> Phylloquinol + NAD+ (R03816, EC 1.6.5.2). Catalysed by NAD(P)H dehydrogenase (quinone): wrbA (YpAngola_A2043); NAD(P)H dehydrogenase (quinone): YpAngola_A2844.
  Links 2-Polyprenyl-3-methyl-6-methoxy-1,4-benzoquinone and 2-Polyprenyl-3-methyl-5-hydroxy-6-methoxy-1,4-benzoquinone. 2-Polyprenyl-3-methyl-6-methoxy-1,4-benzoquinone + Reduced acceptor + Oxygen <=> 2-Polyprenyl-3-methyl-5-hydroxy-6-methoxy-1,4-benzoquinone + Acceptor + H2O (R08775, EC 1.14.13.-). Catalysed by 3-demethoxyubiquinol 3-hydroxylase: ubiF.
  Menaquinone => Menaquinol. Menaquinone + H+ + NADH <=> Menaquinol + NAD+ (R02964, EC 1.6.5.2). Catalysed by NAD(P)H dehydrogenase (quinone): wrbA; NAD(P)H dehydrogenase (quinone): YpAngola_A2844.
  2-Polyprenyl-6-methoxyphenol + Oxygen <=> 2-Polyprenyl-6-methoxy-1,4-benzoquinone + H2O (R08773, EC 1.14.13.-). Catalysed by 2-octaprenyl-6-methoxyphenol hydroxylase: ubiH.
  2-Polyprenyl-6-methoxy-1,4-benzoquinone + S-Adenosyl-L-methionine <=> 2-Polyprenyl-3-methyl-6-methoxy-1,4-benzoquinone + S-Adenosyl-L-homocysteine (R08774). Catalysed by demethylmenaquinone methyltransferase / 2-methoxy-6-polyprenyl-1,4-benzoquinol methylase: ubiE.

Modules complete in this genome:
  Menaquinone biosynthesis, chorismate (+ polyprenyl-PP) => menaquinol (M00116)
  Ubiquinone biosynthesis, prokaryotes, chorismate (+ polyprenyl-PP) => ubiquinol (M00117)
  Ubiquinone biosynthesis, O2-independent, prokaryotes, chorismate (+ polyprenyl-PP) => ubiquinol (M00989)
